AGORA2 Escherichia coli 2846750, a genome-scale metabolic model of Escherichia coli 2846750: subsystems with one or two reactions

- ATP + Dimethylallyl diphosphate + H+ <=> Isopentenyladenosine-5-triphosphate + Diphosphate in the cytosol. 2-Isopentenyl-diphosphate:ATP delta2-isopentenyltransferase, encoded by WP_000764731.1 or EC2846750_RS17355.
- ADP + Dimethylallyl diphosphate + H+ <=> Isopnetenyladenosine-5-diphosphate + Diphosphate in the cytosol. 2-Isopentenyl-diphosphate:ADP delta2-isopentenyltransferase, encoded by WP_000764731.1 or EC2846750_RS17355.
Subsystem: Zeatin biosynthesis

- (Hydroxymethylphenyl)succinyl-CoA + NAD+ <=> Benzoylsuccinyl-CoA + H+ + NADH in the cytosol. (3S)-3-Hydroxyacyl-CoA:NAD+ oxidoreductase, encoded by EC2846750_RS12510 or EC2846750_RS21070.
- 4-Methylmuconolactone <=> 3-Methylmuconolactone in the cytosol. 4-Carboxymethyl-4-methylbut-2-en-1,4-olide methylmutase, encoded by WP_001351650.1.
Subsystem: Toluene degradation

- 3-hydroxypropanoyl-CoA(4-) <=> H2O + acryloyl-CoA(4-) in the cytosol. 3-Hydroxypropionyl-CoA hydro-lyase, encoded by (EC2846750_RS21070 or EC2846750_RS12510) or (EC2846750_RS09715 or WP_001467297.1).
Subsystem: Carbon fixation pathways in prokaryotes

- 2-Aminobut-2-enoate + H2O <=> 2-Oxobutanoate + Ammonium in the cytosol. 2-Aminobut-2-enoate aminohydrolase (spontaneous), encoded by EC2846750_RS09945.
Subsystem: Glycine, serine and threonine metabolism

- Biuret + H2O <=> Allophanate + Ammonium in the cytosol. biuret amidohydrolase, encoded by EC2846750_RS17865 or EC2846750_RS20590 or EC2846750_RS25675 or WP_004099117.1 or WP_000115001.1.
- Biuret + H2O + H+ <=> CO2 + Ammonium + Urea in the cytosol. Biuret amidohydrolase, encoded by EC2846750_RS20590 or EC2846750_RS25675 or EC2846750_RS17865 or WP_000115001.1 or WP_004099117.1.
Subsystem: Atrazine degradation

- Benzamide [extracellular space] <=> Benzamide [periplasm]. Benzamide diffusion extracellular to periplasm, no gene assigned.
Subsystem: Transport, extracellular

- (3S)-Citryl-CoA <=> Acetyl-CoA + H+ + Oxaloacetate in the cytosol. (3S)-citryl-CoA oxaloacetate-lyase (acetyl-CoA-forming), encoded by EC2846750_RS05565.
Subsystem: C5-branched dibasic acid metabolism

- H2O + Isochorismate => 2,3-Dihydro-2,3-dihydroxybenzoate + Pyruvate in the cytosol. isochorismatase (EC 3.3.2.1), encoded by EC2846750_RS02850 or WP_001645054.1.
- 2,3-Dihydro-2,3-dihydroxybenzoate + NAD+ <=> 2,3-Dihydroxybenzoate + H+ + NADH in the cytosol. 2,3-dihydro-2,3-dihydroxybenzoate dehydrogenase (EC 1.3.1.28), encoded by EC2846750_RS02855.
Subsystem: Biosynthesis of siderophore group nonribosomal peptides

- CDP-4-dehydro-3-6-dideoxy-D-glucose + H2O + NAD+ <=> CDP-4-dehydro-6-deoxy-D-glucose + H+ + NADH in the cytosol. CDP-4-dehydro-3,6-dideoxy-D-glucose:NAD+ 3-oxydoreductase, encoded by WP_000643332.1.
- CDP-4-dehydro-3-6-dideoxy-D-glucose + H2O + NADP+ <=> CDP-4-dehydro-6-deoxy-D-glucose + H+ + NADPH in the cytosol. CDP-4-dehydro-3,6-dideoxy-D-glucose:NADP+ 3-oxydoreductase, encoded by WP_000643332.1.
Subsystem: Polyketide sugar unit biosynthesis

- 2,3-Dimethylmalate <=> Propionate + Pyruvate in the cytosol. 2,3-Dimethylmalate pyruvate-lyase, encoded by WP_000640005.1.
Subsystem: Nicotine degradation

- 2-Oxoglutarate + Gibberellin A9 + O2 <=> CO2 + Gibberellin A4 + Succinate in the cytosol. (Gibberellin-9),2-oxoglutarate:oxygen oxidoreductase (3beta-hydroxylating), encoded by WP_000004024.1.
- 2-Oxoglutarate + Gibberellin 20 + O2 => CO2 + Gibberellin 1 + Succinate in the cytosol. (Gibberellin-20),2-oxoglutarate:oxygen oxidoreductase (3beta-hydroxylating), encoded by WP_000004024.1.
Subsystem: Diterpenoid biosynthesis

- H2O + Lactulose => D-Fructose + D-Galactose in the cytosol. B-galactosidase (Lactulose), encoded by 1116126.3.351_12.peg.
Subsystem: Heparan sulfate degradation

- L-Glutamyl-tRNA(Glu) + H+ + NADPH => L-Glutamate 1-semialdehyde + NADP+ + tRNA (Glu) in the cytosol. glutamyl-tRNA reductase (EC 1.2.1.70), encoded by WP_001645201.1 or EC2846750_RS05945.
- ATP + L-glutamate + tRNA (Glu) => AMP + L-Glutamyl-tRNA(Glu) + Diphosphate in the cytosol. Glutamyl-tRNA synthetase (EC 6.1.1.17), encoded by EC2846750_RS12780.
Subsystem: tRNA Charging

- gibberellin A1(1-) + H2O => GA2 + D-Galactose in the cytosol. Beta-Galactosidase (EC 3.2.1.23), encoded by EC2846750_RS01785.
Subsystem: Glycosphingolipid metabolism

- 5(S)-HPETE(1-) + 2 Reduced glutathione => 5(S)-HETE + Oxidized glutathione + H2O in the cytosol. Glutathione Peroxidase (EC 1.11.1.9), encoded by EC2846750_RS08820 or WP_001154168.1.
Subsystem: Arachidonic acid metabolism

- 3a,7a-Dihydroxy-5b-24-oxocholestanoyl-CoA + CoA => chenodeoxycholoyl coenzyme a + Propanoyl-CoA in the cytosol. Propanoyl Coenzyme A C-Acyltransferase cytosolic, encoded by WP_001335915.1 or EC2846750_RS01775.
- NAD+ + 5beta-cholestane-3alpha,7alpha,26-triol <=> H+ + NADH + 3alpha,7alpha-dihydroxy-5beta-cholestan-26-al in the cytosol. Alcohol Dehydrogenase Bile Acid Biosynthesis, encoded by WP_000737356.1 or EC2846750_RS23625 or EC2846750_RS06100 or EC2846750_RS19455 or EC2846750_RS07120 or WP_032268006.1.
Subsystem: Bile acid synthesis

- Protein serine <=> [Protein]-D-serine in the cytosol. [Protein]-L-serine epimerase, encoded by WP_000201820.1 or EC2846750_RS22005.
- ATP + Protein histidine => ADP + H+ + Protein N-pros-phosphohistidine in the cytosol. ATP:protein-L-histidine N(pi)-phosphotransferase, encoded by WP_004095511.1 or EC2846750_RS12185 or EC2846750_RS17040.
Subsystem: Histone phosphorylation

- cis-2-Methyl-5-isopropylhexa-2,5-dienal + H2O + NAD+ <=> cis-2-Methyl-5-isopropylhexa-2,5-dienoic acid + 2 H+ + NADH in the cytosol. cis-2-Methyl-5-isopropylhexa-2,5-dienal dehydrogenase, encoded by EC2846750_RS18610 or WP_000799956.1.
- H2O + NAD+ + trans-2-Methyl-5-isopropylhexa-2,5-dienal <=> 2 H+ + NADH + trans-2-Methyl-5-isopropylhexa-2,5-dienoic acid in the cytosol. trans-2-Methyl-5-isopropylhexa-2,5-dienal dehydrogenase, encoded by EC2846750_RS18610 or WP_000799956.1.
Subsystem: Limonene and pinene degradation

- 2-Methylnaphthalene + Fumarate => Naphthyl-2-methyl-succinic acid in the cytosol. Spore photoproduct lyase (EC 4.1.99.-), encoded by WP_001455335.1.
- Naphthyl-2-methyl-succinic acid + Succinyl-CoA <=> Naphthyl-2-methyl-succinyl-CoA + Succinate in the cytosol. Acetyl-CoA:acetoacetyl-CoA transferase, alpha subunit (EC 2.8.3.8) (EC 2.8.3.-), encoded by (EC2846750_RS11785 or EC2846750_RS08730) and (EC2846750_RS08730 or EC2846750_RS11780).
Subsystem: Naphthalene degradation

- Ornithine <=> D-ornithinium(1+) in the cytosol. Ornithine racemase, encoded by EC2846750_RS21070 or EC2846750_RS12510.
Subsystem: D-Arginine and D-ornithine metabolism

- (Z)-Phenylacetaldehyde oxime <=> Benzyl cyanide + H2O in the cytosol. (Z)-phenylacetaldehyde-oxime hydro-lyase, encoded by EC2846750_RS05840 or WP_004098050.1 or WP_001481973.1 or EC2846750_RS22450.
Subsystem: Cyanoamino acid metabolism

- H2O + pantetheine => cysteaminium + (R)-Pantothenate in the cytosol. (R)-Pantetheine Amidohydrolase (EC 3.5.1.92), encoded by EC2846750_RS09110 or WP_000368506.1.
- N-[(R)-pantothenoyl]-L-cysteinate + ATP <=> N-((R)-4-Phosphopantothenoyl)-L-cysteine + ADP + H+ in the cytosol. ATP:Pantothenate 4-Phosphotransferase (EC 2.7.1.33), encoded by EC2846750_RS22180.
Subsystem: CoA catabolism

- H2O + Diphosphate => H+ + 2 phosphate in the cytosol. Inorganic Diphosphatase (EC 3.6.1.1), encoded by (EC2846750_RS23410 or WP_000055072.1) or WP_000917138.1.
Subsystem: Oxidative phosphorylation

- ATP + Lipoate <=> lipoyl-AMP(1-) + Diphosphate in the cytosol. RE1944 (EC 2.3.1.65), encoded by EC2846750_RS24650 or EC2846750_RS24655.
Subsystem: Lipoate metabolism

- H2O + Sedoheptulose 1,7-bisphosphate => phosphate + Sedoheptulose 7-phosphate in the cytosol. Sedoheptulose 1,7-bisphosphate 1-phosphohydrolase, encoded by EC2846750_RS10460.
Subsystem: Carbon fixation in photosynthetic organisms

- S-Adenosyl-L-methionine + Phospholipid olefinic fatty acid <=> S-Adenosyl-L-homocysteine + H+ + Phospholipid methylene fatty acid in the cytosol. S-Adenosyl-L-methionine:unsaturated-phospholipid methyltransferase, encoded by EC2846750_RS21015.
Subsystem: Isoquinoline alkaloid biosynthesis

- H2O + Se-Adenosylselenohomocysteine => Adenosine + Selenohomocysteine in the cytosol. Se-Adenosylselenohomocysteine Hydrolase (EC 3.3.1.1), encoded by WP_001645054.1.
- ATP + H2O + Selenide => AMP + phosphate + Selenophosphate in the cytosol. Selenophosphate Synthase (EC 2.7.9.3), encoded by EC2846750_RS09210 or (WP_001355547.1 or WP_000371928.1).
Subsystem: Selenoamino acid metabolism